Cell wall biosynthesis in Acinetobacter baumannii AB TG2026
Subsystem of AGORA2 Acinetobacter baumannii AB TG2026, a genome-scale metabolic model of Acinetobacter baumannii AB TG2026, version 2.01. It holds 34 reactions and 19 genes.

1. Ethanolamine ammonia-lyase (ETHAAL), EC 4.3.1.7
   Ethanolamine → Acetaldehyde + Ammonium  (cytosol)
   Genes: B774_RS0121695 or B774_RS0121700

2. glucosamine-1-phosphate N-acetyltransferase (G1PACT), EC 2.3.1.157
   Acetyl-CoA + D-Glucosamine 1-phosphate → N-Acetyl-D-glucosamine 1-phosphate + CoA + H+  (cytosol)
   Genes: 1221277.3.3582_5_4.peg

3. glutamine synthetase (uaaAgld) (GLNSP1), EC 6.3.1.2
   ATP + Ammonium + Undecaprenyl-diphospho-N-acetylmuramoyl-(N-acetylglucosamine)-L-alanyl-D-glutamyl-L-lysyl-D-alanyl-D-alanine → ADP + H+ + phosphate + Undecaprenyl-diphospho-N-acetylmuramoyl-(N-acetylglucosamine)-L-alanyl-D-glutaminyl-L-lysyl-D-alanyl-D-alanine  (cytosol)
   Genes: B774_RS0119665

4. 3-hydroxybutyryl-CoA dehydrogenase (HBCD), EC 1.1.1.157
   3-hydroxyadipyl-CoA + NAD+ → 2 H+ + NADH + 3-Oxoadipyl-CoA  (cytosol)

5. Hexadecanoyl(palmitoyl)-glycerol-3-phosphate O-acyltransferase (HDG3PACT)
   Glycerol 3-phosphate + fa6coa,Iso-C16:0 CoA Isohexadecanoyl-CoA ⇌ 1-hexadecanoyl-sn-glycerol 3-phosphate + CoA  (cytosol)
   Genes: B774_RS0100450

6. phosphoglucosamine mutase (PGAMT), EC 5.4.2.10
   D-Glucosamine 1-phosphate ⇌ D-Glucosamine 6-phosphate  (cytosol)
   Genes: 1221277.3.1259_3.peg

7. Polyglycerol-phosphate alpha-glucosyltransferase (PGPGT)
   Prenol-45n teichoic acid + 45 UDPglucose ⇌ 45 H+ + Prenol-45n teichoic acid-glucose substituted + 45 UDP  (cytosol)
   Genes: B774_RS0115090 or B774_RS0116450

8. Stearoyl-glycerol-3-phosphate O-acyltransferase (SGAT)
   Glycerol 3-phosphate + Stearoyl-CoA (n-C18:0CoA) → 1-octadecanoyl-sn-glycerol 3-phosphate + CoA  (cytosol)
   Genes: B774_RS0100450

9. Tetradecanoyl-CoA(myristoyl)-glycerol-3-phosphate O-acyltransferase (TDG3PACT)
   Glycerol 3-phosphate + Tetradecanoyl-CoA (n-C14:0CoA) ⇌ 1-tetradecanoyl-sn-glycerol 3-phosphate + CoA  (cytosol)
   Genes: B774_RS0100450

10. DTDP-4-Dehydrorhamnose 3, 5-Epimerase (TDPDRE), EC 5.1.3.13
   dTDP-4-dehydro-6-deoxy-alpha-D-glucose(2-) → dTDP-4-dehydro-6-deoxy-L-mannose(2-)  (cytosol)

11. Myristoyl-lipoteichoic acid synthesis n=24 linked glucose substituted (TECA2S140)
   Myristoyllipoteichoic acid (n=24), linked, unsubstituted + 24 UDPglucose ⇌ 24 H+ + Myristoyllipoteichoic acid (n=24), linked, glucose substituted + 24 UDP  (cytosol)
   Genes: B774_RS0115090 or B774_RS0116450

12. Palmitoyl-lipoteichoic acid synthesis n=24 linked glucose substituted (TECA2S160)
   Palmitoyllipoteichoic acid (n=24), linked, unsubstituted + 24 UDPglucose ⇌ 24 H+ + Palmitoyllipoteichoic acid (n=24), linked, glucose substituted + 24 UDP  (cytosol)
   Genes: B774_RS0116450 or B774_RS0115090

13. Stearoyl-lipoteichoic acsd synthesis n=24 linked glucose substituted (TECA2S180)
   Stearoyllipoteichoic acid (n=24), linked, unsubstituted + 24 UDPglucose ⇌ 24 H+ + Stearoyllipoteichoic acid (n=24), linked, glucose substituted + 24 UDP  (cytosol)
   Genes: B774_RS0116450 or B774_RS0115090

14. Anteisopentadecanoyl-lipoteichoic acid synthesis n=24 linked glucose substituted (TECA2SAI15)
   Anteisopentadecanoyllipoteichoic acid (n=24), linked, unsubstituted + 24 UDPglucose ⇌ Anteisopentadecanoyllipoteichoic acid (n=24), linked, glucose substituted + 24 H+ + 24 UDP  (cytosol)
   Genes: B774_RS0115090 or B774_RS0116450

15. Anteisoheptadecanoyl-lipoteichoic acid synthesis n=24 linked glucose substituted (TECA2SAI17)
   Anteisoheptadecanoyllipoteichoic acid (n=24), linked, unsubstituted + 24 UDPglucose ⇌ Anteisoheptadecanoyllipoteichoic acid (n=24), linked, glucose substituted + 24 H+ + 24 UDP  (cytosol)
   Genes: B774_RS0116450 or B774_RS0115090

16. Isotetradecanoyl-lipoteichoic acid synthesis n=24 linked glucose substituted (TECA2SI14)
   Isotetradecanoyllipoteichoic acid (n=24), linked, unsubstituted + 24 UDPglucose ⇌ 24 H+ + Isotetradecanoyllipoteichoic acid (n=24), linked, glucose substituted + 24 UDP  (cytosol)
   Genes: B774_RS0116450 or B774_RS0115090

17. Isopentadecanoyl-lipoteichoic acid synthesis n=24 linked glucose substituted (TECA2SI15)
   Isopentadecanoyllipoteichoic acid (n=24), linked, unsubstituted + 24 UDPglucose ⇌ 24 H+ + Isopentadecanoyllipoteichoic acid (n=24), linked, glucose substituted + 24 UDP  (cytosol)
   Genes: B774_RS0115090 or B774_RS0116450

18. Isohexadecanoyl-lipoteichoic acid synthesis n=24 linked glucose substituted (TECA2SI16)
   Isohexadecanoyllipoteichoic acid (n=24), linked, unsubstituted + 24 UDPglucose ⇌ 24 H+ + Isohexadecanoyllipoteichoic acid (n=24), linked, glucose substituted + 24 UDP  (cytosol)
   Genes: B774_RS0116450 or B774_RS0115090

19. Isoheptadecanoyl-lipoteichoic acid synthesis n=24 linked glucose substituted (TECA2SI17)
   Isoheptadecanoyllipoteichoic acid (n=24), linked, unsubstituted + 24 UDPglucose ⇌ 24 H+ + Isoheptadecanoyllipoteichoic acid (n=24), linked, glucose substituted + 24 UDP  (cytosol)
   Genes: B774_RS0115090 or B774_RS0116450

20. UDP-N-acetylenolpyruvoylglucosamine reductase (UAPGR), EC 1.1.1.158
   H+ + NADPH + UDP-N-acetyl-3-O-(1-carboxyvinyl)-D-glucosamine → NADP+ + UDP-N-acetylmuramate  (cytosol)
   Genes: B774_RS0122125

21. UDP-N-acetylmuramoyl-L-alanine synthetase (UAMAS), EC 6.3.2.8
   L-alanine + ATP + UDP-N-acetylmuramate → ADP + H+ + phosphate + UDP-N-acetylmuramoyl-L-alanine  (cytosol)
   Genes: B774_RS0121965

22. UDP-N-acetylmuramoyl-L-alanyl-D-glutamate synthetase (UAMAGS), EC 6.3.2.9
   ATP + D-Glutamate + UDP-N-acetylmuramoyl-L-alanine → ADP + H+ + phosphate + UDP-N-acetylmuramoyl-L-alanyl-D-glutamate  (cytosol)
   Genes: B774_RS0109155

23. UDP-N-acetylmuramoyl-L-alanyl-D-glutamyl-meso-2,6-diaminopimelate synthetase (UAAGDS), EC 6.3.2.13
   meso-2,6-Diaminoheptanedioate + ATP + UDP-N-acetylmuramoyl-L-alanyl-D-glutamate → ADP + H+ + phosphate + UDP-N-acetylmuramoyl-L-alanyl-D-gamma-glutamyl-meso-2,6-diaminopimelate  (cytosol)
   Genes: B774_RS0117905

24. UDP-N-acetylmuramoyl-L-alanyl-D-glutamyl-meso-2,6-diaminopimeloyl-D-alanyl-D-alanine synthetase (UGMDDS), EC 6.3.2.15
   D-Alanyl-D-alanine + ATP + UDP-N-acetylmuramoyl-L-alanyl-D-gamma-glutamyl-meso-2,6-diaminopimelate → ADP + H+ + phosphate + UDP-N-acetylmuramoyl-L-alanyl-D-glutamyl-meso-2,6-diaminopimeloyl-D-alanyl-D-alanine  (cytosol)

25. phospho-N-acetylmuramoyl-pentapeptide-transferase (meso-2,6-diaminopimelate) (PAPPT3), EC 2.7.8.13
   Undecaprenyl phosphate + UDP-N-acetylmuramoyl-L-alanyl-D-glutamyl-meso-2,6-diaminopimeloyl-D-alanyl-D-alanine → Undecaprenyl-diphospho-N-acetylmuramoyl-L-alanyl-D-glutamyl-meso-2,6-diaminopimeloyl-D-alanyl-D-alanine + UMP  (cytosol)
   Genes: B774_RS0117915

26. UDP-N-acetylglucosamine-N-acetylmuramyl-(pentapeptide)pyrophosphoryl-undecaprenol N-acetylglucosamine transferase (UAGPT3), EC 2.4.1.227
   UDP-N-acetyl-alpha-D-glucosamine(2-) + Undecaprenyl-diphospho-N-acetylmuramoyl-L-alanyl-D-glutamyl-meso-2,6-diaminopimeloyl-D-alanyl-D-alanine → H+ + Undecaprenyl-diphospho-N-acetylmuramoyl-(N-acetylglucosamine)-L-ala-D-glu-meso-2,6-diaminopimeloyl-D-ala-D-ala + UDP  (cytosol)
   Genes: B774_RS0121960

27. glutamine synthetase (uaagmda) (GLNSP3), EC 6.3.1.2
   ATP + Ammonium + Undecaprenyl-diphospho-N-acetylmuramoyl-(N-acetylglucosamine)-L-ala-D-glu-meso-2,6-diaminopimeloyl-D-ala-D-ala → ADP + H+ + phosphate + Undecaprenyl-diphospho-N-acetylmuramoyl-(N-acetylglucosamine)-L-alanyl-D-glutaminyl-meso-2,6-diaminopimeloyl-D-alanyl-D-alanine  (cytosol)
   Genes: B774_RS0119665

28. Peptidoglycan subunit synthesis (PEPGLY)
   Peptidoglycan polymer (n-1 subunits) + H+ + Undecaprenyl-diphospho-N-acetylmuramoyl-(N-acetylglucosamine)-L-ala-D-glu-meso-2,6-diaminopimeloyl-D-ala-D-ala → Peptidoglycan polymer (n subunits) + CO2 + Undecaprenyl diphosphate  (cytosol)
   Genes: B774_RS0117930 or B774_RS0116045

29. undecaprenyl-diphosphatase (UDCPDP), EC 3.6.1.27
   H2O + Undecaprenyl diphosphate → H+ + phosphate + Undecaprenyl phosphate  (cytosol)
   Genes: B774_RS0109370

30. phospho-N-acetylmuramoyl-pentapeptide-transferase (gamma-glutamate) (PAPPT2), EC 2.7.8.13
   UDP-N-acetylmuramoyl-L-alanyl-gamma-D-glutamyl-L-lysyl-D-alanyl-D-alanine + Undecaprenyl phosphate → Undecaprenyl-diphospho-N-acetylmuramoyl-L-alanyl-gamma-D-glutamyl-L-lysyl-D-alanyl-D-alanine + UMP  (cytosol)
   Genes: B774_RS0117915

31. UDP-N-acetylglucosamine-N-acetylmuramyl-(pentapeptide)pyrophosphoryl-undecaprenol N-acetylglucosamine transferase (UAGPT2), EC 2.4.1.227
   Undecaprenyl-diphospho-N-acetylmuramoyl-L-alanyl-gamma-D-glutamyl-L-lysyl-D-alanyl-D-alanine + UDP-N-acetyl-alpha-D-glucosamine(2-) → H+ + Undecaprenyl-diphospho-N-acetylmuramoyl-(N-acetylglucosamine)-L-alanyl-gamma-D-glutamyl-L-lysyl-D-alanyl-D-alanine + UDP  (cytosol)
   Genes: B774_RS0121960

32. glutamine synthetase (uaaGgla) (GLNSP2), EC 6.3.1.2
   ATP + Ammonium + Undecaprenyl-diphospho-N-acetylmuramoyl-(N-acetylglucosamine)-L-alanyl-gamma-D-glutamyl-L-lysyl-D-alanyl-D-alanine → ADP + H+ + phosphate + Undecaprenyl-diphospho-N-acetylmuramoyl-(N-acetylglucosamine)-L-alanyl-D-isoglutaminyl-L-lysyl-D-alanyl-D-alanine  (cytosol)
   Genes: B774_RS0119665

33. Undecaprenyl diphosphate synthase (UDCPDPS), EC 2.5.1.31
   Farnesyl diphosphate + 8 Isopentenyl diphosphate → 8 Diphosphate + Undecaprenyl diphosphate  (cytosol)
   Genes: B774_RS0116915

34. URFGTT, EC 2.1.1.-
   2-Octaprenyl-6-methoxy-1,4-benzoquinone + S-Adenosyl-L-methionine → 2-Octaprenyl-3-methyl-6-methoxy-1,4-benzoquinone + S-Adenosyl-L-homocysteine + H+  (cytosol)
   Genes: 1221277.3.2766_13.peg

Genes: B774_RS0121695, B774_RS0121700, 1221277.3.3582_5_4.peg, B774_RS0119665, B774_RS0100450, B774_RS0117915, B774_RS0117930, B774_RS0116045, 1221277.3.1259_3.peg, B774_RS0115090, B774_RS0116450, B774_RS0117905, B774_RS0121960, B774_RS0109155, B774_RS0121965, B774_RS0122125, B774_RS0109370, B774_RS0116915, 1221277.3.2766_13.peg